Path2Models BMID000000142082: Aflatoxin biosynthesis
Organism: Nocardia brasiliensis ATCC 700358
1 reaction and 3 genes.
The model assigns no subsystems; reactions are grouped by the KEGG pathway of their KEGG reaction, so a group may be only a fragment of its pathway. Arrows are two-way because the pipeline did not curate directions.

reaction | equation | compartment | EC | gene rule | PMID
Acetyl-CoA:carbon-dioxide ligase (ADP-forming) | H(+) + malonyl-CoA(5-) + ADP + phosphate <=> acetyl-CoA(4-) + ATP + bicarbonate | intracellular | 6.4.1.2 | O3I_003765 or O3I_005780 or O3I_037970 | -

Genes: O3I_003765, O3I_005780, O3I_037970